28189.7 (emmamglass/Bacterial_Pathogens_GENRE_Database): Streptomycin biosynthesis
Organism: Capnocytophaga cynodegmi
6 reactions and 7 genes.
The model file names no subsystems; reactions are grouped by the subsystem or pathway that their identifiers have in BiGG, VMH, KEGG or MetaCyc, so a group may be only a fragment of its pathway.
Gene identifiers with a prefix, such as myl:C3E77_01360, appear to be sequence matches in KEGG and can belong to other species.

- D-Glucose + ATP <-> ADP + H+ + D-glucose-6-phosphate in the cytosol. Hexokinase (EC 2.7.1.1, 2.7.1.2), encoded by myl:C3E77_01360.
- NAD + L-Inositol <-> 2-Inosose + NADH + H+ in the cytosol. myo-Inositol:NAD+ 2-oxidoreductase (EC 1.1.1.18), encoded by pet:PEIBARAKI_5941 or mas:Mahau_2741.
- Glucose-1-phosphate + TTP <-> PPi + dTDPglucose in the cytosol. Dttp:Alpha-D-Glucose-1-Phosphate Thymidylyltransferase (EC 2.7.7.24), encoded by ccyn:CGC48_07595.
- dTDPglucose -> H2O + dTDP-4-oxo-6-deoxy-D-glucose in the cytosol. Dtdp-Glucose 4,6-Dehydratase (EC 4.2.1.46), encoded by ccyn:CGC48_07565.
- dTDP-4-oxo-6-deoxy-D-glucose <-> dTDP-4-oxo-L-rhamnose in the cytosol. dTDP-4-dehydro-6-deoxy-D-glucose 3,5-epimerase (EC 5.1.3.13), encoded by ccyn:CGC48_07580.
- NADPH + H+ + dTDP-4-oxo-L-rhamnose <-> dTDP-rhamnose + NADP in the cytosol. Dtdp-4-Dehydrorhamnose Reductase (EC 1.1.1.133), encoded by ccyn:CGC48_07575.

Genes: myl:C3E77_01360, ccyn:CGC48_07580, pet:PEIBARAKI_5941, mas:Mahau_2741, ccyn:CGC48_07575, ccyn:CGC48_07565, ccyn:CGC48_07595